Cardiolipin Biosynthesis CL(22:5(7Z,10Z,13Z,16Z,19Z)/20:5(5Z,8Z,11Z,14Z,17Z)/20:4(5Z,8Z,11Z,14Z)/20:4(5Z,8Z,11Z,14Z)) (SMP0252586)

Organism: Homo sapiens
Category: Metabolite Pathway / Metabolic

Summary:
Cardiolipin (CL) is an important component of the inner mitochondrial membrane where it constitutes about 20% of the total lipid composition. It is essential for the optimal function of numerous enzymes that are involved in mitochondrial energy metabolism (Wikipedia). Cardiolipin biosynthesis occurs mainly in the mitochondria, but there also exists an alternative synthesis route for CDP-diacylglycerol that takes place in the endoplasmic reticulum. This second route may supplement this pathway. All membrane-localized enzymes are coloured dark green in the image. First, dihydroxyacetone phosphate (or glycerone phosphate) from glycolysis is used by the cytosolic enzyme glycerol-3-phosphate dehydrogenase [NAD(+)] to synthesize sn-glycerol 3-phosphate. Second, the mitochondrial outer membrane enzyme glycerol-3-phosphate acyltransferase esterifies an acyl-group to the sn-1 position of sn-glycerol 3-phosphate to form 1-acyl-sn-glycerol 3-phosphate (lysophosphatidic acid or LPA). Third, the enzyme 1-acyl-sn-glycerol-3-phosphate acyltransferase converts LPA into phosphatidic acid (PA or 1,2-diacyl-sn-glycerol 3-phosphate) by esterifying an acyl-group to the sn-2 position of the glycerol backbone. PA is then transferred to the inner mitochondrial membrane to continue cardiolipin synthesis. Fourth, magnesium-dependent phosphatidate cytidylyltransferase catalyzes the conversion of PA into CDP-diacylglycerol. Fifth, CDP-diacylglycerol--glycerol-3-phosphate 3-phosphatidyltransferase synthesizes phosphatidylglycerophosphate (PGP). Sixth, phosphatidylglycerophosphatase and protein-tyrosine phosphatase dephosphorylates PGP to form phosphatidylglycerol (PG). Last, cardiolipin synthase catalyzes the synthesis of cardiolipin by transferring a phosphatidyl group from a second CDP-diacylglycerol to PG. It requires a divalent metal cation cofactor.

Proteins:
Glycerol-3-phosphate dehydrogenase [NAD(+)], cytoplasmic (GPD1, P21695); 1-Acyl-sn-glycerol-3-phosphate acyltransferase epsilon (AGPAT5, Q9NUQ2); Phosphatidate cytidylyltransferase 2 (CDS2, O95674); CDP-diacylglycerol--glycerol-3-phosphate 3-phosphatidyltransferase, mitochondrial (PGS1, Q32NB8); Phosphatidylglycerophosphatase and protein-tyrosine phosphatase 1 (PTPMT1, Q8WUK0); Cardiolipin synthase (CRLS1, Q9UJA2); Glycerol-3-phosphate acyltransferase

Genes in the diagram:
GPAM

Metabolites:
CDP-DG(20:4(5Z,8Z,11Z,14Z)/20:4(5Z,8Z,11Z,14Z)); Clupanodonoyl-CoA; Coenzyme A; Cytidine monophosphate; Cytidine triphosphate; Dihydroxyacetone phosphate; Eicosapentaenoyl-CoA; Glycerol 3-phosphate; Hydrogen Ion; LysoPA(22:5(7Z,10Z,13Z,16Z,19Z)/0:0); NAD; NADH; PA(22:5(7Z,10Z,13Z,16Z,19Z)/20:5(5Z,8Z,11Z,14Z,17Z)); PG(16:0/16:0); Phosphate; Pyrophosphate; Water

Reactions among these elements:
1. Dihydroxyacetone phosphate + NADH => Glycerol 3-phosphate + NAD; catalysed by Glycerol-3-phosphate dehydrogenase [NAD(+)], cytoplasmic (GPD1)
2. Clupanodonoyl-CoA + Glycerol 3-phosphate => Coenzyme A + LysoPA(22:5(7Z,10Z,13Z,16Z,19Z)/0:0); catalysed by Glycerol-3-phosphate acyltransferase (GPAM)

References:
PMID 16678169, PMID 21173190, PMID 22409430, PMID 16460752, PMID 24549054, PMID 7772607, PMID 14702039, PMID 17974005